Aromatic Compounds Degradation, Gallic acid Metabolism in Pseudomonas putida KT2440
Subsystem of m9-EX_cit_e:7.44Context_Model (extrevaro/e-merlin), a genome-scale metabolic model of Pseudomonas putida KT2440. It holds 3 reactions and 3 genes.
The model file names no subsystems; reactions are grouped by the subsystem or pathway that their identifiers have in BiGG, VMH, KEGG or MetaCyc, so a group may be only a fragment of its pathway.

1. Gallic acid dioxygenase (GADOX)
   Gallic acid + O2 → 2 H+ + 4-oxalomesaconate (keto form)  (cytosol)
   Genes: PP_2518

2. 4 oxalmesaconate isomerase (OMAIS), EC 5.3.3.10
   4-oxalomesaconate (keto form) ⇌ 4-Carboxy-2-hydroxyhexa-2,4-dienedioate  (cytosol)
   Genes: PP_2513

3. 4 oxalmesaconate hydratase (OMAHY), EC 4.2.1.80
   H2O + 4-Carboxy-2-hydroxyhexa-2,4-dienedioate → 4-oxalcitromalate  (cytosol)
   Genes: PP_2515

Genes: PP_2518, PP_2515, PP_2513